A KEGG organism pathway
Organism: Arthrobacter sp. 24S4-2 (Prokaryotes > Bacteria > Actinomycetota > Arthrobacter)
Projected from a reference pathway through KEGG orthologs, so not all of it need apply to this organism.
Only part of this genome's gene assignments is listed here.

Reaction sequence 1 (genes listed for only part of it):
(1) D-Fructose 6-phosphate + D-Glyceraldehyde 3-phosphate <=> D-Erythrose 4-phosphate + D-Xylulose 5-phosphate. Reaction R01067.
(2) D-Erythrose 4-phosphate + D-Fructose 6-phosphate <=> Sedoheptulose 7-phosphate + D-Glyceraldehyde 3-phosphate. Sedoheptulose 7-phosphate + D-Glyceraldehyde 3-phosphate <=> D-Erythrose 4-phosphate + D-Fructose 6-phosphate (R08575, EC 2.2.1.2). Catalysed by transaldolase: tal (FCN77_13710).
(3) Sedoheptulose 7-phosphate + D-Glyceraldehyde 3-phosphate <=> D-Ribose 5-phosphate + D-Xylulose 5-phosphate. Reaction R01641.
(4) D-Xylulose 5-phosphate <=> D-Ribulose 5-phosphate. D-Ribulose 5-phosphate <=> D-Xylulose 5-phosphate (R01529, EC 5.1.3.1). Catalysed by ribulose-phosphate 3-epimerase: FCN77_10850.
(5) D-Ribulose 5-phosphate <=> D-Ribose 5-phosphate. D-Ribose 5-phosphate <=> D-Ribulose 5-phosphate (R01056, EC 5.3.1.6). Catalysed by ribose 5-phosphate isomerase B: FCN77_04900, FCN77_15865.

Reaction sequence 2 (genes listed for only part of it):
(1) D-Ribulose 5-phosphate + Formaldehyde <=> D-arabino-Hex-3-ulose 6-phosphate. Reaction R05338.
(2) D-arabino-Hex-3-ulose 6-phosphate <=> D-Fructose 6-phosphate (R05339, EC 5.3.1.27). Catalysed by 6-phospho-3-hexuloisomerase: hxlB (FCN77_23375).
(3) D-Fructose 6-phosphate => D-Fructose 1,6-bisphosphate. Reaction R00756.
(4) D-Fructose 1,6-bisphosphate <=> D-Glyceraldehyde 3-phosphate. D-Fructose 1,6-bisphosphate <=> Glycerone phosphate + D-Glyceraldehyde 3-phosphate (R01068, EC 4.1.2.13). Catalysed by fructose-bisphosphate aldolase, class II: fbaA (FCN77_03015).

Reaction sequence 3 (genes listed for only part of it):
(1) beta-D-Glucose 6-phosphate => D-Glucono-1,5-lactone 6-phosphate. Reaction R02736 or R10907.
(2) D-Glucono-1,5-lactone 6-phosphate => 6-Phospho-D-gluconate. D-Glucono-1,5-lactone 6-phosphate + H2O <=> 6-Phospho-D-gluconate (R02035, EC 3.1.1.31). Catalysed by 6-phosphogluconolactonase: pgl (FCN77_13690).
(3) 6-Phospho-D-gluconate => D-Ribulose 5-phosphate. 6-Phospho-D-gluconate + NADP+ <=> D-Ribulose 5-phosphate + CO2 + NADPH + H+ (R01528, EC 1.1.1.44). Catalysed by 6-phosphogluconate dehydrogenase: gnd (FCN77_00015), gndA (FCN77_16090). Alternatively: 6-Phospho-D-gluconate + NAD+ <=> D-Ribulose 5-phosphate + CO2 + NADH + H+ (R10221, EC 1.1.1.343). Catalysed by 6-phosphogluconate dehydrogenase: gnd, gndA.
(4) D-Ribulose 5-phosphate <=> D-Xylulose 5-phosphate. Reaction R01529 (FCN77_10850), as in step 4 of reaction sequence 1.
(5) From the product of step 3: D-Ribulose 5-phosphate <=> D-Ribose 5-phosphate. Reaction R01056 (FCN77_04900, FCN77_15865), as in step 5 of reaction sequence 1.
(6) D-Ribose 5-phosphate + D-Xylulose 5-phosphate <=> Sedoheptulose 7-phosphate + D-Glyceraldehyde 3-phosphate. Reaction R01641.
(7) Sedoheptulose 7-phosphate + D-Glyceraldehyde 3-phosphate <=> D-Erythrose 4-phosphate + D-Fructose 6-phosphate. Reaction R08575 (tal), as in step 2 of reaction sequence 1.
(8) D-Erythrose 4-phosphate + D-Xylulose 5-phosphate <=> D-Fructose 6-phosphate + D-Glyceraldehyde 3-phosphate. Reaction R01067.
(9) D-Fructose 6-phosphate <=> alpha-D-Glucose 6-phosphate. Reaction R13199.
(10) alpha-D-Glucose 6-phosphate <=> beta-D-Glucose 6-phosphate. Reaction R02739.

Further reactions:
* 2-Dehydro-3-deoxy-6-phospho-D-gluconate <=> D-Glyceraldehyde 3-phosphate + Pyruvate (R05605, EC 4.1.2.14). Catalysed by 2-dehydro-3-deoxyphosphogluconate aldolase / (4S)-4-hydroxy-2-oxoglutarate aldolase: eda (FCN77_12450), eda (FCN77_23040).
* D-Fructose 1,6-bisphosphate => D-Fructose 6-phosphate. D-Fructose 1,6-bisphosphate + H2O <=> D-Fructose 6-phosphate + Orthophosphate (R00762, EC 3.1.3.11). Catalysed by fructose-1,6-bisphosphatase II: glpX (FCN77_06880).

The pathway described above: Pentose phosphate pathway - Arthrobacter sp. 24S4-2
KEGG pathway artz00030
Class: Metabolism > Carbohydrate metabolism

Modules complete in this genome:
* Formaldehyde assimilation, ribulose monophosphate pathway (M00345)
* Pentose phosphate pathway, non-oxidative phase, fructose-6P => ribose-5P (M00007)
